KBase model GCF_000017865.1: Glycine, serine and threonine metabolism
Organism: Pseudothermotoga lettingae TMO
17 reactions and 20 genes.
The model file names no subsystems; reactions are grouped by the subsystem or pathway that their identifiers have in BiGG, VMH, KEGG or MetaCyc, so a group may be only a fragment of its pathway.

1. ATP:L-aspartate 4-phosphotransferase, EC 2.7.2.4
   ATP + L-Aspartate <=> ADP + 4-Phospho-L-aspartate  (cytosol)
   Genes: TLET_RS03725 and TLET_RS06985

2. L-Aspartate-4-semialdehyde:NADP+ oxidoreductase (phosphorylating), EC 1.2.1.11
   NADPH + H+ + 4-Phospho-L-aspartate => NADP + Phosphate + L-Aspartate4-semialdehyde  (cytosol)
   Genes: TLET_RS06965

3. ATP:(R)-glycerate 3-phosphotransferase, EC 2.7.1.31
   ATP + Glycerate <=> ADP + H+ + 3-Phosphoglycerate  (cytosol)
   Genes: TLET_RS08860

4. 3-Phospho-D-glycerate:NAD+ 2-oxidoreductase, EC 1.1.1.95
   NAD + 3-Phosphoglycerate <=> NADH + H+ + 3-Phosphonooxypyruvate  (cytosol)
   Genes: TLET_RS00260

5. Sarcosine:oxygen oxidoreductase (demethylating), EC 1.5.3.1
   H2O + O2 + Sarcosine => H2O2 + Glycine + Formaldehyde  (cytosol)
   Genes: TLET_RS07475 and TLET_RS05605

6. 5,10-Methylenetetrahydrofolate:glycine hydroxymethyltransferase, EC 2.1.2.1
   H2O + Glycine + 5-10-Methylenetetrahydrofolate <=> L-Serine + Tetrahydrofolate  (cytosol)
   Genes: TLET_RS03895

7. L-serine ammonia-lyase, EC 4.2.1.13, 4.3.1.17, 4.3.1.19
   L-Serine => NH3 + Pyruvate  (cytosol)
   Genes: TLET_RS10005 and TLET_RS10010

8. L-serine hydro-lyase [adding 1-C-(indol-3-yl)glycerol 3-phosphate; L-tryptophan and glyceraldehyde-3-phosphate-forming], EC 4.2.1.20
   L-Serine + Indoleglycerol phosphate => H2O + L-Tryptophan + Glyceraldehyde3-phosphate  (cytosol)

9. S-aminomethyldihydrolipoylprotein:(6S)-tetrahydrofolate aminomethyltransferase (ammonia-forming), EC 2.1.2.10
   Tetrahydrofolate + S-Aminomethyldihydrolipoylprotein => NH3 + 5-10-Methylenetetrahydrofolate + Dihydrolipolprotein  (cytosol)
   Genes: TLET_RS10080 and TLET_RS10075

10. dihydrolipoylprotein:NAD+ oxidoreductase, EC 1.8.1.4
   NAD + Dihydrolipolprotein <=> NADH + H+ + Lipoylprotein  (cytosol)
   Genes: TLET_RS01605 or TLET_RS10075 or (TLET_RS10065 and TLET_RS10075 and TLET_RS10070)

11. glycine:lipoylprotein oxidoreductase (decarboxylating and acceptor-aminomethylating), EC 1.4.4.2
   Glycine + H+ + Lipoylprotein => CO2 + S-Aminomethyldihydrolipoylprotein  (cytosol)
   Genes: TLET_RS10065 or TLET_RS10070

12. L-threonine acetaldehyde-lyase (glycine-forming), EC 4.1.2.5
   L-Threonine <=> Glycine + Acetaldehyde  (cytosol)
   Genes: TLET_RS09995

13. Acetyl-CoA:glycine C-acetyltransferase, EC 2.3.1.29
   Acetyl-CoA + Glycine <=> CoA + L-2-Amino-acetoacetate  (cytosol)
   Genes: TLET_RS10325

14. L-Threonine:NAD+ oxidoreductase, EC 1.1.1.103
   NAD + L-Threonine <=> NADH + H+ + L-2-Amino-acetoacetate  (cytosol)
   Genes: TLET_RS10330

15. Succinyl-CoA:glycine C-succinyl-transferase(decarboxylating), EC 2.3.1.37
   Glycine + H+ + Succinyl-CoA => CoA + CO2 + 5-Aminolevulinate  (cytosol)

16. D-Glycerate:NADP+ 2-oxidoreductase, EC 1.1.1.79, 1.1.1.81
   NADP + Glycerate <=> NADPH + H+ + Hydroxypyruvate  (cytosol)
   Genes: TLET_RS09085 and TLET_RS08720

17. D-Glycerate:NAD+ 2-oxidoreductase, EC 1.1.1.26, 1.1.1.29, 1.1.1.81
   NAD + Glycerate <=> NADH + H+ + Hydroxypyruvate  (cytosol)
   Genes: TLET_RS09085 and TLET_RS08720